ZS_bin_21_pep (JianfengLiu1/Biohydrogen_GEMs_iMeta), a genome-scale metabolic model of an organism or community that the file does not name: subsystems with one or two reactions
The model file names no subsystems; reactions are grouped by the subsystem or pathway that their identifiers have in BiGG, VMH, KEGG or MetaCyc, so a group may be only a fragment of its pathway.

Ubiquinone and other terpenoid-quinone biosynthesis
1. 2 succinyl 6 hydroxy 2 4 cyclohexadiene 1 carboxylate synthase (2S6HCCi), EC 2.2.1.9, 2.5.1.64, 4.1.1.71, 4.1.3.-, 4.2.99.20
   2-Oxoglutarate + H+ + Isochorismate <=> 2-Succinyl-6-hydroxy-2,4-cyclohexadiene-1-carboxylate + CO2 + Pyruvate  (cytosol)
2. R05611 (OPP)
   All-trans-Heptaprenyl diphosphate + Isopentenyl diphosphate => All-trans-Octaprenyl diphosphate + Diphosphate  (cytosol)

Urea cycle and metabolism of amino groups
1. 4-Aminobutyraldehyde:NAD+ oxidoreductase (4ABUTD), EC 1.2.1.3
   4-Aminobutanal + H2O + NADP+ <=> 4-Aminobutanoate + 2 H+ + NADPH  (cytosol)

Fatty Acid Degradation
1. Acyl-CoA dehydrogenase (octanoyl-CoA) (ACOAD3), EC 1.3.99.3
   NAD+ + Octanoyl-CoA (n-C8:0CoA) <=> H+ + NADH + Trans-Oct-2-enoyl-CoA  (cytosol)
2. Fatty acid  CoA ligase  tetradecanoate (FACOAL140)
   ATP + CoA + Tetradecanoate (n-C14:0) => AMP + Diphosphate + Tetradecanoyl-CoA (n-C14:0CoA)  (cytosol)
   Genes: ZS_bin_21_GM000301 or ZS_bin_21_GM001067

Propanoate metabolism
1. Acetyl-CoA synthase (propionate) (ACS2), EC 6.2.1.17
   ATP + CoA + Propionate (n-C3:0) => AMP + Propanoyl-CoA + Diphosphate  (cytosol)
   Genes: ZS_bin_21_GM000656
2. Propionyl-CoA carboxylase (PPCOAC), EC 6.4.1.3
   ATP + Bicarbonate + Propanoyl-CoA => ADP + H+ + (S)-Methylmalonyl-CoA + Phosphate  (cytosol)
   Genes: ZS_bin_21_GM000283

Alternate Carbon, Butanediol Metabolism
1. Acetoin dehydrogenase (ACTD2)
   R Acetoin + CoA + NAD+ => Acetaldehyde + Acetyl-CoA + H+ + NADH  (cytosol)
   Genes: ZS_bin_21_GM000313

Nucleotides
1. Adenylate kinase (d form) (ADKd)
   DAMP + DATP <=> 2 DADP  (cytosol)
   Genes: ZS_bin_21_GM000761
2. Adenylate kinase (CPK1)
   CMP + CTP <=> 2 CDP  (cytosol)

IMP Biosynthesis
1. Phosphoribosylaminoimidazole carboxylase (AIRCr), EC 4.1.1.21
   5-amino-1-(5-phospho-D-ribosyl)imidazole + CO2 <=> 5-amino-1-(5-phospho-D-ribosyl)imidazole-4-carboxylate + H+  (cytosol)
   Genes: ZS_bin_21_GM000286

Glycerolipid metabolism
1. Alcohol dehydrogenase  glycerol  NADP (ALCD19y), EC 1.1.1.2, 1.1.1.21, 1.1.1.372, 1.1.1.72
   D-Glyceraldehyde + H+ + NADPH <=> Glycerol + NADP+  (cytosol)
   Genes: ZS_bin_21_GM000674

Carbohydrate Metabolism
1. N-acetyl-D-mannosamine kinase (AMANK_1)
   N-Acetyl-D-mannosamine + ATP => N-Acetyl-D-mannosamine 6-phosphate + ADP + H+  (cytosol)
   Genes: ZS_bin_21_GM000855
2. Hexokinase (D-fructose:ATP) (HEX7_1)
   ATP + D-Fructose => ADP + D-Fructose 6-phosphate + H+  (cytosol)
   Genes: ZS_bin_21_GM000384

Cofactor and Prosthetic Group Biosynthesis, Pantothenate and CoA Biosynthesis
1. ATP:pantetheine-4'-phosphate adenylyltransferase (APPAT), EC 2.7.7.3
   ATP + H+ + Pantetheine 4'-phosphate => Dephospho-CoA + Diphosphate  (cytosol)
   Genes: ZS_bin_21_GM000865

Pentose and glucuronate interconversions
1. Arabinose reductase (ARABR), EC 1.1.1.2, 1.1.1.21
   L-Arabinose + H+ + NADPH => L Arabinitol + NADP+  (cytosol)
   Genes: ZS_bin_21_GM000624

Carbohydrates and related molecules
1. Arabinose reductase (ARABRr), EC 1.1.1.2, 1.1.1.21
   L-Arabinose + H+ + NADPH <=> L Arabinitol + NADP+  (cytosol)
   Genes: ZS_bin_21_GM000624

Aromatic Compound degradation
1. Benzoylsuccinyl-CoA thiolase (BSCT)
   CoA + 4 H+ + O-Succinylbenzoyl-CoA <=> Benzoyl-CoA + Succinyl-CoA  (cytosol)
2. Succinyl:benzoate CoA transferase (SUCBZT1)
   Benzoate + 4 H+ + Succinyl-CoA <=> Benzoyl-CoA + Succinate  (cytosol)

Nitrogen metabolism
1. Carbamate kinase (CBMKr), EC 2.7.2.2
   ATP + CO2 + Ammonium <=> ADP + Carbamoyl phosphate + 2 H+  (cytosol)
2. Glutamate dehydrogenase (NAD) (GDH1), EC 1.4.1.2, 1.4.1.3, 1.4.1.4
   L-Glutamate + H2O + NAD+ <=> 2-Oxoglutarate + 2 H+ + NADH + Ammonia  (cytosol)
   Genes: ZS_bin_21_GM000814

Galactose metabolism
1. CT6PT
   CTP + D-Tagatose 6-phosphate => CDP + H+ + D-Tagatose 1,6-biphosphate  (cytosol)
   Genes: ZS_bin_21_GM000080 or ZS_bin_21_GM000561
2. UT6PT
   D-Tagatose 6-phosphate + UTP => H+ + D-Tagatose 1,6-biphosphate + UDP  (cytosol)
   Genes: ZS_bin_21_GM000080 or ZS_bin_21_GM000561

Glycine, serine and threonine metabolism
1. DABAAT, EC 2.6.1.76
   L-2,4-Diaminobutanoate + 2-Oxoglutarate + H+ => L-Aspartate 4-semialdehyde + L-Glutamate  (cytosol)
2. Serine racemase (SERR), EC 5.1.1.10, 5.1.1.18
   L-Serine <=> D-Serine  (cytosol)
   Genes: ZS_bin_21_GM000243

Alternate Carbon and Nitrogen source, Ectoine Metabolism
1. DABA aminotransferase (DABAAT2)
   L-2,4-Diaminobutanoate + 2-Oxoglutarate + H+ <=> L-Aspartate 4-semialdehyde + L-Glutamate  (cytosol)
   Genes: ZS_bin_21_GM000700

Iron uptake and metabolism
1. Ferripyoverdine complex formation  P putida KT2440 specific (FE3PYOVDL2)
   Iron (Fe3+) + Pyoverdine P putida specific <=> Ferrypyoverdine P putida KT2440 specific  (extracellular space)
   Genes: none (spontaneous)

Cholesterol metabolism
1. Farnesyltranstransferase (FRTT), EC 2.5.1.29
   Farnesyl diphosphate + Isopentenyl diphosphate => Geranylgeranyl diphosphate + Diphosphate  (cytosol)
   Genes: ZS_bin_21_GM000168 or ZS_bin_21_GM000491

Putative Transporters
1. 4-aminobutyrate/glutamate antiport (GLUABUTt7)
   4-Aminobutanoate [cytosol] + L-Glutamate [extracellular space] <=> 4-Aminobutanoate [extracellular space] + L-Glutamate [cytosol]

Glutathione metabolism
1. Glutathione hydralase (periplasmic) (GTHRDH_syn), EC 3.4.19.13
   Reduced glutathione + H2O => Cys Gly + L-Glutamate  (cytosol)
   Genes: ZS_bin_21_GM000233

Nitrite metabolism
1. Hydroxylamine reductase (HAMR), EC 1.7.1.10, 1.7.99.1
   2 H+ + Hydroxylamine + NADH <=> H2O + NAD+ + Ammonium  (cytosol)
   Genes: ZS_bin_21_GM000739

Teichoic acid biosynthesis
1. Trans-hexaprenyltranstransferase (HEXTT), EC 2.5.1.-
   All trans Hexaprenyl diphosphate + Isopentenyl diphosphate => All-trans-Heptaprenyl diphosphate + Diphosphate  (cytosol)
   Genes: ZS_bin_21_GM000491

Central Metabolism
1. Isobutyryl-CoA mutase (IBTMr), EC 5.4.99.13
   Butanoyl-CoA <=> Isobutyryl-CoA  (cytosol)
2. Pyruvate,phosphate dikinase. (PPDK), EC 2.7.9.1
   ATP + Phosphate + Pyruvate => AMP + H+ + Phosphoenolpyruvate + Diphosphate  (cytosol)
   Genes: ZS_bin_21_GM000509

Amino acid metabolism: Valine, Leucine and Isoleucine biosynthesis
1. Ketol-acid reductoisomerase (KARI_1)
   (S)-2-Aceto-2-hydroxybutanoate => (R)-3-Hydroxy-3-methyl-2-oxopentanoate  (cytosol)
   Genes: ZS_bin_21_GM000611
2. Ketol-acid reductoisomerase, (R)-2,3-Dihydroxy-3-methylpentanoate forming (KARI_23dhmp_1)
   (R)-3-Hydroxy-3-methyl-2-oxopentanoate + H+ + NADPH => (R)-2,3-Dihydroxy-3-methylpentanoate + NADP+  (cytosol)
   Genes: ZS_bin_21_GM000611

Fatty acid elongation
1. B-ketoacyl synthetase (palmitate, n-C16:0) (KAS8), EC 2.3.1.41, 2.3.1.85
   Acetyl-CoA + 20 H+ + 7 Malonyl CoA + 14 NADPH => 7 CO2 + 8 CoA + 6 H2O + Hexadecanoate (n-C16:0) + 14 NADP+  (cytosol)
   Genes: ZS_bin_21_GM001022 or (ZS_bin_21_GM000698 and ZS_bin_21_GM001022) or (ZS_bin_21_GM000698 and ZS_bin_21_GM001022 and ZS_bin_21_GM001024)

Anaplerotic Reactions
1. Malic enzyme (NAD) (ME1), EC 1.1.1.38, 1.1.1.39
   L-Malate + NAD+ => CO2 + NADH + Pyruvate  (cytosol)
   Genes: ZS_bin_21_GM000196
2. Malic enzyme (NADP) (ME2), EC 1.1.1.40
   L-Malate + NADP+ => CO2 + NADPH + Pyruvate  (cytosol)
   Genes: ZS_bin_21_GM000196

Cysteine and methionine metabolism
1. METRR
   L-Methionine <=> D-Methionine  (cytosol)
   Genes: ZS_bin_21_GM000243

Redox Metabolism
1. MYCTR
   2 Mycothiol (reduced) + NADP+ <=> H+ + Mycothiol (oxidized - dimer) + NADPH  (cytosol)
   Genes: ZS_bin_21_GM000429
2. MYCTR2
   Oxidized glutathione + 2 Mycothiol (reduced) => 2 Reduced glutathione + Mycothiol (oxidized - dimer)  (cytosol)
   Genes: ZS_bin_21_GM000429

Lipid Metabolism
1. NAD diphosphatase, peroxisomal (NADDPp_1)
   H2O + NAD+ <=> AMP + NMN + 2 H+  (cytosol)
   Genes: ZS_bin_21_GM001112

Oxidoreduction of electron transfer metabolites
1. NADH dehydrogenase (ubiquinone-8 & 3.5 protons) (NADH6), EC 1.6.5.3
   4.5 H+ [cytosol] + NADH [cytosol] + Ubiquinone-8 [cytosol] => 3.5 H+ [extracellular space] + NAD+ [cytosol] + Ubiquinol-8 [cytosol]
   Genes: ZS_bin_21_GM000530

Other
1. Ammomnium proton dissociation (NH3c)
   H+ + Ammonia <=> Ammonium  (cytosol)
   Genes: none (spontaneous)

Biomass and maintenance functions
1. Nucleoside-triphosphatase (ATP) (NTP1), EC 3.6.1.15, 3.6.1.3, 3.6.1.5, 3.6.1.8, 3.6.3.1, 3.6.3.10, 3.6.3.11, 3.6.3.12, 3.6.3.14, 3.6.3.15, 3.6.3.16, 3.6.3.17, 3.6.3.18, 3.6.3.19, 3.6.3.2, 3.6.3.20, 3.6.3.21, 3.6.3.22, 3.6.3.23, 3.6.3.24, 3.6.3.25, 3.6.3.26, 3.6.3.27, 3.6.3.28, 3.6.3.29, 3.6.3.3, 3.6.3.30, 3.6.3.31, 3.6.3.32, 3.6.3.33, 3.6.3.34, 3.6.3.35, 3.6.3.36, 3.6.3.37, 3.6.3.38, 3.6.3.39, 3.6.3.4, 3.6.3.40, 3.6.3.41, 3.6.3.42, 3.6.3.43, 3.6.3.44, 3.6.3.46, 3.6.3.47, 3.6.3.48, 3.6.3.49, 3.6.3.5, 3.6.3.50, 3.6.3.51, 3.6.3.52, 3.6.3.53, 3.6.3.54, 3.6.3.6, 3.6.3.7, 3.6.3.8, 3.6.3.9, 3.6.4.1, 3.6.4.10, 3.6.4.11, 3.6.4.12, 3.6.4.13, 3.6.4.2, 3.6.4.3, 3.6.4.4, 3.6.4.5, 3.6.4.6, 3.6.4.7, 3.6.4.8, 3.6.4.9
   ATP + H2O => ADP + H+ + Phosphate  (cytosol)
   Genes: ZS_bin_21_GM001011
2. ATP maintenance requirement (ATPM), EC 3.6.1.15, 3.6.1.3, 3.6.1.5
   ATP + H2O => ADP + H+ + Phosphate  (cytosol)

Glycolysis
1. PDH2
   CoA + FMN C17H19N4O9P + H+ + Pyruvate => Acetyl-CoA + CO2 + Reduced FMN  (cytosol)

CoA Biosynthesis
1. 4'-Phosphopantothenate:L-cysteine ligase (PPNCL3), EC 6.3.2.5
   D-4'-Phosphopantothenate + ATP + L-Cysteine => N-((R)-4-Phosphopantothenoyl)-L-cysteine + AMP + H+ + Diphosphate  (cytosol)

Alternate Carbon and Nitrogen source, Amines and Polyamines Metabolism
1. Putrescine Transaminase  pyruvate (PTRCTA2)
   Putrescine + Pyruvate => 4-Aminobutanal + L-Alanine  (cytosol)
   Genes: ZS_bin_21_GM000700

MAL transport
1. SUCMALt
   L-Malate [cytosol] + Succinate [extracellular space] <=> L-Malate [extracellular space] + Succinate [cytosol]

Phosphate and sulfur
1. Sulfite reductase  NADPH2 (SULR_1), EC 1.8.1.2
   3 H2O + Hydrogen sulfide + 3 NADP+ <=> 5 H+ + 3 NADPH + Sulfite  (cytosol)

PEP-dependent transporter
1. TGTpts
   Phosphoenolpyruvate [cytosol] + Tagatose [extracellular space] => Pyruvate [cytosol] + D-Tagatose 6-phosphate [cytosol]
2. UACCpts
   H2O [cytosol] + Phosphoenolpyruvate [cytosol] + UDP-N-acetyl-3-O-(1-carboxyvinyl)-D-glucosamine [extracellular space] => 3 H+ [cytosol] + Phosphate [cytosol] + Pyruvate [cytosol] + UDP-N-acetyl-3-O-(1-carboxyvinyl)-D-glucosamine [cytosol]

Tryptophan metabolism
1. Tryptophan transaminase (TRPTA), EC 2.6.1.27
   2-Oxoglutarate + L-Tryptophan <=> L-Glutamate + Indolepyruvate  (cytosol)
   Genes: ZS_bin_21_GM000725

Aminosugar metabolism
1. UDP-N-acetyl-D-glucosamine 2-epimerase (Hydrolysis) (UAG2EMA), EC 3.2.1.183, 5.1.3.14, 5.1.3.7
   H2O + UDP-N-acetyl-D-glucosamine <=> N-Acetyl-D-mannosamine + H+ + UDP  (cytosol)

Cell Wall/Membrane/Envelope Metabolism
1. UDP-N-acetylglucosamine diphosphorylase (UAGDP_1)
   N-Acetyl-D-glucosamine 1-phosphate + UTP + H+ => Diphosphate + UDP-N-acetyl-D-glucosamine  (cytosol)
   Genes: ZS_bin_21_GM000322

Amino sugar and nucleotide sugar metabolism
1. UAGHD
   H+ + NADH + UDP-N-acetyl-3-O-(1-carboxyvinyl)-D-glucosamine => NAD+ + UDP-N-acetylmuramate  (cytosol)
   Genes: ZS_bin_21_GM000827

Channel-type facilitator
1. Cation Diffusion Facilitator (Cdf) Tcdb:2.A.4.2.3 (r2465_1)
   Zinc [extracellular space] => Zinc [cytosol]
   Genes: ZS_bin_21_GM000018